A KEGG organism pathway
Organism: Paenibacillus sp. RUD330 (Prokaryotes > Bacteria > Bacilli > Paenibacillus)
Projected from a reference pathway through KEGG orthologs, so not all of it need apply to this organism.
Only part of this genome's gene assignments is listed here.

## Reaction sequence 1 (genes listed for only part of it)
(1) D-Fructose 6-phosphate => D-Glucosamine 6-phosphate. L-Glutamine + D-Fructose 6-phosphate <=> L-Glutamate + D-Glucosamine 6-phosphate (R00768, EC 2.6.1.16). Catalysed by glutamine---fructose-6-phosphate transaminase (isomerizing): glmS (CIC07_20595).
(2) D-Glucosamine 6-phosphate => alpha-D-Glucosamine 1-phosphate. Reaction R02060.
(3) alpha-D-Glucosamine 1-phosphate => N-Acetyl-alpha-D-glucosamine 1-phosphate. Acetyl-CoA + alpha-D-Glucosamine 1-phosphate <=> CoA + N-Acetyl-alpha-D-glucosamine 1-phosphate (R05332, EC 2.3.1.157). Catalysed by bifunctional UDP-N-acetylglucosamine pyrophosphorylase / glucosamine-1-phosphate N-acetyltransferase: glmU (CIC07_17115).
(4) N-Acetyl-alpha-D-glucosamine 1-phosphate => UDP-N-acetyl-alpha-D-glucosamine. UTP + N-Acetyl-alpha-D-glucosamine 1-phosphate <=> Diphosphate + UDP-N-acetyl-alpha-D-glucosamine (R00416, EC 2.7.7.23). Catalysed by bifunctional UDP-N-acetylglucosamine pyrophosphorylase / glucosamine-1-phosphate N-acetyltransferase: glmU.

## Further reactions
  dTDP-glucose => dTDP-4-oxo-6-deoxy-D-glucose. dTDP-glucose <=> dTDP-4-oxo-6-deoxy-D-glucose + H2O (R06513, EC 4.2.1.46). Catalysed by dTDP-glucose 4,6-dehydratase: rfbB (CIC07_15110), rfbB (CIC07_23220).
  D-Mannose 1-phosphate => GDP-mannose. GTP + D-Mannose 1-phosphate <=> Diphosphate + GDP-mannose (R00885, EC 2.7.7.13). Catalysed by mannose-1-phosphate guanylyltransferase: CIC07_15835.
  GDP-mannose => GDP-4-dehydro-6-deoxy-D-mannose. GDP-mannose <=> GDP-4-dehydro-6-deoxy-D-mannose + H2O (R00888, EC 4.2.1.47). Catalysed by GDPmannose 4,6-dehydratase: gmd (CIC07_11515), gmd (CIC07_15150).
  D-Glucose 1-phosphate => UDP-glucose. UTP + D-Glucose 1-phosphate <=> Diphosphate + UDP-glucose (R00289, EC 2.7.7.9). Catalysed by UTP--glucose-1-phosphate uridylyltransferase: galU (CIC07_11545), galU (CIC07_13965), galU (CIC07_23175).
  UDP-N-acetyl-alpha-D-glucosamine <=> UDP-N-acetyl-D-mannosamine (R00420, EC 5.1.3.14). Catalysed by UDP-N-acetylglucosamine 2-epimerase (non-hydrolysing): wecB (CIC07_14905), wecB (CIC07_24820).
  UDP-glucose <=> UDP-alpha-D-galactose (R00291, EC 5.1.3.2). Catalysed by UDP-glucose 4-epimerase: galE (CIC07_11780).

The pathway described above: Biosynthesis of nucleotide sugars - Paenibacillus sp. RUD330
KEGG pathway prud01250
Class: Pathway map

## Modules complete in this genome
  UDP-Glc biosynthesis, Glc => UDP-Glc (M00549)
  dTDP-L-Rha biosynthesis, Glc-1P => dTDP-L-Rha (M00793)
  UDP-GlcNAc biosynthesis, prokaryotes, Fru-6P => UDP-GlcNAc (M00909)
  UDP-ManNAcA biosynthesis, UDP-GlcNAc => UDP-ManNAcA (M01014)
  GDP-D-Rha biosynthesis, GDP-Man => GDP-D-Rha (M01018)
